# 2-Oxocarboxylic acid metabolism - Acinetobacter baumannii AYE
KEGG pathway aby01210
Organism: Acinetobacter baumannii AYE (Prokaryotes > Bacteria > other Gammaproteobacteria > Acinetobacter)
Projected from a reference pathway through KEGG orthologs, so not all of it need apply to this organism.
Class: Pathway map

2-Oxocarboxylic acids, also called 2-oxo acids and alpha-keto acids, are the most elementary set of metabolites that includes pyruvate (2-oxopropanoate), 2-oxobutanoate, oxaloacetate (2-oxosuccinate) and 2-oxoglutarate. This diagram illustrates the architecture of chain extension and modification reaction modules for 2-oxocarboxylic acids. The chain extension module RM001 is a tricarboxylic pathway where acetyl-CoA derived carbon is used to extend the chain length by one. The chain modification modules RM002 (including RM032) and RM033, together with a reductive amination step (RC00006 or RC00036), generate basic and branched-chain amino acids, respectively. The modification module RM030 is used in the biosynthesis of glucosinolates, a class of plant secondary metabolites, for conversion to oxime followed by addition of thio-glucose moiety. Furthermore, the chain extension from 2-oxoadipate to 2-oxosuberate is followed by coenzyme B biosynthesis in methonogenic archaea.

Valine/isoleucine biosynthesis, pyruvate => valine / 2-oxobutanoate => isoleucine (module M00019, complete in this genome):
(1) Pyruvate => (S)-2-Acetolactate. (S)-2-Acetolactate + CO2 <=> 2 Pyruvate (R00226, EC 2.2.1.6). Catalysed by acetolactate synthase I/II/III large subunit: ABAYE2836, ilvI (ABAYE3240); acetolactate synthase I/III small subunit: ilvH (ABAYE3239).
(2) (S)-2-Acetolactate <=> 3-Hydroxy-3-methyl-2-oxobutanoic acid (R05071, EC 1.1.1.86). Catalysed by ketol-acid reductoisomerase: ilvC (ABAYE3238).
(3) 3-Hydroxy-3-methyl-2-oxobutanoic acid => (R)-2,3-Dihydroxy-3-methylbutanoate. (R)-2,3-Dihydroxy-3-methylbutanoate + NADP+ <=> 3-Hydroxy-3-methyl-2-oxobutanoic acid + NADPH + H+ (R04440, EC 1.1.1.86). Catalysed by ketol-acid reductoisomerase: ilvC.
Alternative to steps 2-3: (S)-2-Acetolactate => (R)-2,3-Dihydroxy-3-methylbutanoate. (R)-2,3-Dihydroxy-3-methylbutanoate + NADP+ <=> (S)-2-Acetolactate + NADPH + H+ (R04439, EC 1.1.1.86). Catalysed by ketol-acid reductoisomerase: ilvC.
(4) (R)-2,3-Dihydroxy-3-methylbutanoate => 3-Methyl-2-oxobutanoic acid. (R)-2,3-Dihydroxy-3-methylbutanoate <=> 3-Methyl-2-oxobutanoic acid + H2O (R04441, EC 4.2.1.9). Catalysed by dihydroxy-acid dehydratase: ilvD (ABAYE0023).
(5) 3-Methyl-2-oxobutanoic acid <=> L-Valine. L-Valine + 2-Oxoglutarate <=> 3-Methyl-2-oxobutanoic acid + L-Glutamate (R01214, EC 2.6.1.42). Catalysed by branched-chain amino acid aminotransferase: ilvE (ABAYE0577).
(6) New starting compound: 2-Oxobutanoate => (S)-2-Aceto-2-hydroxybutanoate. Pyruvate + 2-Oxobutanoate <=> (S)-2-Aceto-2-hydroxybutanoate + CO2 (R08648, EC 2.2.1.6). Catalysed by acetolactate synthase I/II/III large subunit: ABAYE2836, ilvI; acetolactate synthase I/III small subunit: ilvH.
(7) (S)-2-Aceto-2-hydroxybutanoate <=> (R)-3-Hydroxy-3-methyl-2-oxopentanoate (R05069, EC 1.1.1.86). Catalysed by ketol-acid reductoisomerase: ilvC.
(8) (R)-3-Hydroxy-3-methyl-2-oxopentanoate => (R)-2,3-Dihydroxy-3-methylpentanoate. (R)-2,3-Dihydroxy-3-methylpentanoate + NADP+ <=> (R)-3-Hydroxy-3-methyl-2-oxopentanoate + NADPH + H+ (R05068, EC 1.1.1.86). Catalysed by ketol-acid reductoisomerase: ilvC.
(9) (R)-2,3-Dihydroxy-3-methylpentanoate => (S)-3-Methyl-2-oxopentanoic acid. (R)-2,3-Dihydroxy-3-methylpentanoate <=> (S)-3-Methyl-2-oxopentanoic acid + H2O (R05070, EC 4.2.1.9). Catalysed by dihydroxy-acid dehydratase: ilvD.
(10) (S)-3-Methyl-2-oxopentanoic acid <=> L-Isoleucine. L-Isoleucine + 2-Oxoglutarate <=> (S)-3-Methyl-2-oxopentanoic acid + L-Glutamate (R02199, EC 2.6.1.42). Catalysed by branched-chain amino acid aminotransferase: ilvE.

Citrate cycle, first carbon oxidation, oxaloacetate => 2-oxoglutarate (module M00010, complete in this genome):
(1) Oxaloacetate + Acetyl-CoA => Citrate. Citrate + CoA <=> Acetyl-CoA + H2O + Oxaloacetate (R00351, EC 2.3.3.1, 2.3.3.5). Catalysed by citrate synthase: gltA (ABAYE0773); 2-methylcitrate synthase: prpC (ABAYE3792).
(2) Citrate => Isocitrate. Citrate <=> cis-Aconitate + H2O (R01325, EC 4.2.1.3). Catalysed by aconitate hydratase 2 / 2-methylisocitrate dehydratase: acnB (ABAYE1432); aconitate hydratase A / 2-methylisocitrate dehydratase: acnA (ABAYE3228). Then: Isocitrate <=> cis-Aconitate + H2O (R01900, EC 4.2.1.3). Catalysed by aconitate hydratase 2 / 2-methylisocitrate dehydratase: acnB; aconitate hydratase A / 2-methylisocitrate dehydratase: acnA. Alternatively: Citrate <=> Isocitrate (R01324, EC 4.2.1.3). Catalysed by aconitate hydratase 2 / 2-methylisocitrate dehydratase: acnB; aconitate hydratase A / 2-methylisocitrate dehydratase: acnA.
(3) Isocitrate => 2-Oxoglutarate. Isocitrate + NADP+ <=> Oxalosuccinate + NADPH + H+ (R01899, EC 1.1.1.42). Catalysed by isocitrate dehydrogenase: idh (ABAYE0980), icd (ABAYE0982). Then: Oxalosuccinate <=> 2-Oxoglutarate + CO2 (R00268, EC 1.1.1.42). Catalysed by isocitrate dehydrogenase: idh, icd. Alternatively: Isocitrate + NADP+ <=> 2-Oxoglutarate + CO2 + NADPH + H+ (R00267, EC 1.1.1.42). Catalysed by isocitrate dehydrogenase: idh, icd.

Ornithine biosynthesis, glutamate => ornithine (module M00028, complete in this genome):
(1) L-Glutamate => N-Acetyl-L-glutamate. Acetyl-CoA + L-Glutamate <=> CoA + N-Acetyl-L-glutamate (R00259, EC 2.3.1.1). Catalysed by glutamate N-acetyltransferase / amino-acid N-acetyltransferase: argJ (ABAYE3105); amino-acid N-acetyltransferase: argA (ABAYE3839).
(2) N-Acetyl-L-glutamate => N-Acetyl-L-glutamate 5-phosphate. ATP + N-Acetyl-L-glutamate <=> ADP + N-Acetyl-L-glutamate 5-phosphate (R02649, EC 2.7.2.8). Catalysed by acetylglutamate kinase: argB (ABAYE2927).
(3) N-Acetyl-L-glutamate 5-phosphate => N-Acetyl-L-glutamate 5-semialdehyde. N-Acetyl-L-glutamate 5-semialdehyde + Orthophosphate + NADP+ <=> N-Acetyl-L-glutamate 5-phosphate + NADPH + H+ (R03443, EC 1.2.1.38). Catalysed by N-acetyl-gamma-glutamyl-phosphate reductase: argC (ABAYE1653).
(4) N-Acetyl-L-glutamate 5-semialdehyde => N-Acetylornithine. N-Acetylornithine + 2-Oxoglutarate <=> N-Acetyl-L-glutamate 5-semialdehyde + L-Glutamate (R02283, EC 2.6.1.11). Catalysed by acetylornithine/N-succinyldiaminopimelate aminotransferase: argD (ABAYE1625).
(5) N-Acetylornithine => L-Ornithine. N-Acetylornithine + L-Glutamate <=> L-Ornithine + N-Acetyl-L-glutamate (R02282, EC 2.3.1.35). Catalysed by glutamate N-acetyltransferase / amino-acid N-acetyltransferase: argJ.

Leucine biosynthesis, 2-oxoisovalerate => 2-oxoisocaproate (module M00432, complete in this genome):
(1) 3-Methyl-2-oxobutanoic acid + Acetyl-CoA => alpha-Isopropylmalate. alpha-Isopropylmalate + CoA <=> Acetyl-CoA + 3-Methyl-2-oxobutanoic acid + H2O (R01213, EC 2.3.3.13). Catalysed by 2-isopropylmalate synthase: leuA (ABAYE3292).
(2) alpha-Isopropylmalate => (2R,3S)-3-Isopropylmalate. alpha-Isopropylmalate <=> 2-Isopropylmaleate + H2O (R03968, EC 4.2.1.33). Catalysed by 3-isopropylmalate/(R)-2-methylmalate dehydratase large subunit: leuC (ABAYE3360); 3-isopropylmalate/(R)-2-methylmalate dehydratase small subunit: leuD (ABAYE3359). Then: (2R,3S)-3-Isopropylmalate <=> 2-Isopropylmaleate + H2O (R04001, EC 4.2.1.33). Catalysed by 3-isopropylmalate/(R)-2-methylmalate dehydratase large subunit: leuC; 3-isopropylmalate/(R)-2-methylmalate dehydratase small subunit: leuD.
(3) (2R,3S)-3-Isopropylmalate => 4-Methyl-2-oxopentanoate. (2R,3S)-3-Isopropylmalate + NAD+ <=> (2S)-2-Isopropyl-3-oxosuccinate + NADH + H+ (R04426, EC 1.1.1.85). Catalysed by 3-isopropylmalate dehydrogenase: leuB (ABAYE3357). Then: 4-Methyl-2-oxopentanoate + CO2 <=> (2S)-2-Isopropyl-3-oxosuccinate (R01652). Non-enzymatic.

Ectoine biosynthesis, aspartate => ectoine (module M00033, partly present):
(1) L-Aspartate => 4-Phospho-L-aspartate. ATP + L-Aspartate <=> ADP + 4-Phospho-L-aspartate (R00480, EC 2.7.2.4). Catalysed by aspartate kinase: lysC (ABAYE2596).
(2) 4-Phospho-L-aspartate => L-Aspartate 4-semialdehyde. L-Aspartate 4-semialdehyde + Orthophosphate + NADP+ <=> 4-Phospho-L-aspartate + NADPH + H+ (R02291, EC 1.2.1.11). Catalysed by aspartate-semialdehyde dehydrogenase: asd (ABAYE3348).
(3) L-Aspartate 4-semialdehyde => L-2,4-Diaminobutanoate. L-Glutamate + L-Aspartate 4-semialdehyde <=> 2-Oxoglutarate + L-2,4-Diaminobutanoate (R06977, EC 2.6.1.76). Catalysed by diaminobutyrate-2-oxoglutarate transaminase: dat (ABAYE1026).
(4) L-2,4-Diaminobutanoate => N(gamma)-Acetyldiaminobutyrate. Reaction R06978. No gene is listed for this step.
(5) N(gamma)-Acetyldiaminobutyrate => Ectoine. Reaction R06979. No gene is listed for this step.

Isoleucine biosynthesis, pyruvate => 2-oxobutanoate (module M00535, partly present):
(1) Pyruvate => (R)-2-Methylmalate. Reaction R07399. No gene is listed for this step.
(2) (R)-2-Methylmalate => 2-Methylmaleate. (R)-2-Methylmalate <=> 2-Methylmaleate + H2O (R03896, EC 4.2.1.35). Catalysed by 3-isopropylmalate/(R)-2-methylmalate dehydratase large subunit: leuC; 3-isopropylmalate/(R)-2-methylmalate dehydratase small subunit: leuD.
(3) 2-Methylmaleate => D-erythro-3-Methylmalate. 2-Methylmaleate + H2O <=> D-erythro-3-Methylmalate (R03898, EC 4.2.1.35). Catalysed by 3-isopropylmalate/(R)-2-methylmalate dehydratase large subunit: leuC; 3-isopropylmalate/(R)-2-methylmalate dehydratase small subunit: leuD.
(4) D-erythro-3-Methylmalate => 2-Oxobutanoate. 2-Oxobutanoate + CO2 + NADH + H+ <=> D-erythro-3-Methylmalate + NAD+ (R00994, EC 1.1.1.85). Catalysed by 3-isopropylmalate dehydrogenase: leuB.

Further reactions:
2-Oxoglutarate <=> L-Glutamate. L-Alanine + 2-Oxoglutarate <=> Pyruvate + L-Glutamate (R00258, EC 2.6.1.2). Catalysed by alanine-synthesizing transaminase: ABAYE2186.
Links 2-Oxoglutarate + L-Phenylalanine and L-Glutamate + Phenylpyruvate. L-Phenylalanine + 2-Oxoglutarate <=> Phenylpyruvate + L-Glutamate (R00694, EC 2.6.1.1). Catalysed by aspartate aminotransferase: aspC (ABAYE0951).
Links 2-Oxoglutarate + L-Tyrosine and L-Glutamate + 3-(4-Hydroxyphenyl)pyruvate. L-Tyrosine + 2-Oxoglutarate <=> 3-(4-Hydroxyphenyl)pyruvate + L-Glutamate (R00734, EC 2.6.1.1). Catalysed by aspartate aminotransferase: aspC.
2-Oxoglutarate => Succinyl-CoA. 2-Oxoglutarate + CoA + NAD+ <=> Succinyl-CoA + CO2 + NADH + H+ (R08549, EC 1.2.1.105). Catalysed by 2-oxoglutarate dehydrogenase E1 component: sucA (ABAYE0780); dihydrolipoyl dehydrogenase: ABAYE0505, lpd (ABAYE0782), acoD (ABAYE1945); 2-oxoglutarate dehydrogenase E2 component (dihydrolipoamide succinyltransferase): sucB (ABAYE0781).
2-Oxoadipate => Glutaryl-CoA. 2-Oxoadipate + CoA + NAD+ <=> Glutaryl-CoA + CO2 + NADH + H+ (R01933, EC 1.2.1.-). Catalysed by dihydrolipoyl dehydrogenase: ABAYE0505, lpd, acoD; 2-oxoglutarate dehydrogenase E2 component (dihydrolipoamide succinyltransferase): sucB.
Pyruvate => Acetyl-CoA. Pyruvate + CoA + NAD+ <=> Acetyl-CoA + CO2 + NADH + H+ (R00209, EC 1.2.1.104). Catalysed by pyruvate dehydrogenase E1 component subunit alpha: acoA (ABAYE1948); pyruvate dehydrogenase E1 component subunit beta: acoB (ABAYE1947); pyruvate dehydrogenase E1 component: aceE (ABAYE0157); dihydrolipoyl dehydrogenase: ABAYE0505, lpd, acoD; pyruvate dehydrogenase E2 component (dihydrolipoyllysine-residue acetyltransferase): aceF (ABAYE0158), acoC (ABAYE1946).
3-Methyl-2-oxobutanoic acid => 2-Methylpropanoyl-CoA. 3-Methyl-2-oxobutanoic acid + CoA + NAD+ <=> 2-Methylpropanoyl-CoA + CO2 + NADH + H+ (R01210, EC 1.2.1.25). Catalysed by dihydrolipoyl dehydrogenase: ABAYE0505, lpd, acoD.
2-Oxobutanoate <=> (S)-2-Aminobutanoate. (S)-2-Aminobutanoate + 2-Oxoglutarate <=> 2-Oxobutanoate + L-Glutamate (R10991, EC 2.6.1.42). Catalysed by branched-chain amino acid aminotransferase: ilvE.
(S)-3-Methyl-2-oxopentanoic acid => (S)-2-Methylbutanoyl-CoA. (S)-3-Methyl-2-oxopentanoic acid + CoA + NAD+ <=> (S)-2-Methylbutanoyl-CoA + CO2 + NADH + H+ (R03171, EC 1.2.1.25). Catalysed by dihydrolipoyl dehydrogenase: ABAYE0505, lpd, acoD.
Oxaloacetate <=> L-Aspartate. L-Aspartate + 2-Oxoglutarate <=> Oxaloacetate + L-Glutamate (R00355, EC 2.6.1.1). Catalysed by aspartate aminotransferase: aspC.
alpha-Isopropylmalate => (2R,3S)-3-Isopropylmalate. (2R,3S)-3-Isopropylmalate <=> alpha-Isopropylmalate (R10170, EC 4.2.1.33). Catalysed by 3-isopropylmalate/(R)-2-methylmalate dehydratase large subunit: leuC; 3-isopropylmalate/(R)-2-methylmalate dehydratase small subunit: leuD.
(2R,3S)-3-Isopropylmalate => 4-Methyl-2-oxopentanoate. (2R,3S)-3-Isopropylmalate + NAD+ <=> 4-Methyl-2-oxopentanoate + CO2 + NADH + H+ (R10052, EC 1.1.1.85). Catalysed by 3-isopropylmalate dehydrogenase: leuB.
4-Methyl-2-oxopentanoate <=> L-Leucine. L-Leucine + 2-Oxoglutarate <=> 4-Methyl-2-oxopentanoate + L-Glutamate (R01090, EC 2.6.1.42). Catalysed by branched-chain amino acid aminotransferase: ilvE.
4-Methyl-2-oxopentanoate => 3-Methylbutanoyl-CoA. 4-Methyl-2-oxopentanoate + CoA + NAD+ <=> 3-Methylbutanoyl-CoA + CO2 + NADH + H+ (R01651, EC 1.2.1.25). Catalysed by dihydrolipoyl dehydrogenase: ABAYE0505, lpd, acoD.
2-(2'-Methylthio)ethylmalic acid <=> 3-(2'-Methylthio)ethylmalic acid (R08620, EC 4.2.1.170). Catalysed by 3-isopropylmalate/(R)-2-methylmalate dehydratase large subunit: leuC.
Links 2-Oxo-5-methylthiopentanoic acid and Homomethionine. 2-Oxo-5-methylthiopentanoic acid + L-Amino acid <=> Homomethionine + 2-Oxo acid (R08622, EC 2.6.1.-). Catalysed by branched-chain amino acid aminotransferase: ilvE.
2-(3'-Methylthio)propylmalic acid <=> 3-(3'-Methylthio)propylmalic acid (R08624, EC 4.2.1.170). Catalysed by 3-isopropylmalate/(R)-2-methylmalate dehydratase large subunit: leuC.
Links 2-Oxo-6-methylthiohexanoic acid and Dihomomethionine. 2-Oxo-6-methylthiohexanoic acid + L-Amino acid <=> Dihomomethionine + 2-Oxo acid (R08626, EC 2.6.1.-). Catalysed by branched-chain amino acid aminotransferase: ilvE.
2-(4'-Methylthio)butylmalic acid <=> 3-(4'-Methylthio)butylmalic acid (R08628, EC 4.2.1.170). Catalysed by 3-isopropylmalate/(R)-2-methylmalate dehydratase large subunit: leuC.
2-(5'-Methylthio)pentylmalic acid <=> 3-(5'-Methylthio)pentylmalic acid (R08634, EC 4.2.1.170). Catalysed by 3-isopropylmalate/(R)-2-methylmalate dehydratase large subunit: leuC.
2-(6'-Methylthio)hexylmalic acid <=> 3-(6'-Methylthio)hexylmalic acid (R08641, EC 4.2.1.170). Catalysed by 3-isopropylmalate/(R)-2-methylmalate dehydratase large subunit: leuC.
2-(7'-Methylthio)heptylmalic acid <=> 3-(7'-Methylthio)heptylmalic acid (R08645, EC 4.2.1.170). Catalysed by 3-isopropylmalate/(R)-2-methylmalate dehydratase large subunit: leuC.

Modules complete in this genome:
Valine/isoleucine biosynthesis, pyruvate => valine / 2-oxobutanoate => isoleucine (M00019)
Ornithine biosynthesis, glutamate => ornithine (M00028)
Citrate cycle, first carbon oxidation, oxaloacetate => 2-oxoglutarate (M00010)
Citrate cycle, second carbon oxidation, 2-oxoglutarate => oxaloacetate (M00011)
Leucine biosynthesis, 2-oxoisovalerate => 2-oxoisocaproate (M00432)
Pyruvate oxidation, pyruvate => acetyl-CoA (M00307)
